Pathway: Nitrogen cycle - Clostridium acetobutylicum ATCC 824
KEGG pathway cac01310
Organism: Clostridium acetobutylicum ATCC 824 (Prokaryotes > Bacteria > Clostridia > Clostridium)
Derived from the reference map by orthology, which does not show that the pathway is active here.
Class: Pathway map

## Reactions
- Nitrogen => Ammonia. 16 ATP + Nitrogen + 8 Reduced ferredoxin + 8 H+ + 16 H2O <=> 16 Orthophosphate + 16 ADP + 8 Oxidized ferredoxin + 2 Ammonia + Hydrogen (R05185, EC 1.18.6.1). Catalysed by nitrogenase molybdenum-iron protein alpha chain: nifD (CA_C0256); nitrogenase iron protein NifH: nifH (CA_C0253); nitrogenase molybdenum-iron protein beta chain: nifK (CA_C0257).
- Nitrite => Ammonia. Ammonia + 2 H2O + 6 Oxidized ferredoxin <=> Nitrite + 6 Reduced ferredoxin + 6 H+ (R00790, EC 1.7.7.1). Catalysed by ferredoxin-nitrite reductase: CA_C0094.

## Modules complete in this genome
- Nitrogen fixation, nitrogen => ammonia (M00175)
